Pyruvate metabolism in an organism or community that the file does not name
Subsystem of SRR9205933.asm1 (Gibbons-Lab/2021_microbiome_course_data), a genome-scale metabolic model of an organism or community that the file does not name. It holds 16 reactions and 23 genes.
The model file names no subsystems; reactions are grouped by the subsystem or pathway that their identifiers have in BiGG, VMH, KEGG or MetaCyc, so a group may be only a fragment of its pathway.

1. AADb
   Acetate + ATP <-> Acetyl-adenylate + Diphosphate  (cytosol)
   Genes: k141_5_96

2. AADa
   Acetyl-adenylate + CoA <-> Acetyl-CoA + AMP  (cytosol)
   Genes: k141_5_96

3. Acetaldehyde dehydrogenase (acetylating), EC 1.2.1.10
   Acetaldehyde + CoA + NAD+ <-> Acetyl-CoA + H+ + NADH  (cytosol)
   Genes: k141_26_5 or k141_71_87
   Rhea 23288, 23289; KEGG R00228; MetaNetX MNXR95210

4. Phosphotransacetylase, EC 2.3.1.8
   Acetyl-CoA + Phosphate <-> Acetyl phosphate + CoA  (cytosol)
   Genes: k141_41_61 or k141_69_145
   Rhea 19521, 19522; KEGG R00230; MetaNetX MNXR103319

5. Acetate kinase, EC 2.7.2.1, 2.7.2.15
   Acetate + ATP <-> Acetyl phosphate + ADP  (cytosol)
   Genes: k141_41_62 or k141_8_17
   Rhea 11352, 11353; KEGG R00315; MetaNetX MNXR95269

6. Succinyl-CoA:acetate CoA transferase, EC 2.8.3.18
   Acetate + Succinyl-CoA <-> Acetyl-CoA + Succinate  (cytosol)
   Genes: k141_40_64
   Rhea 35711, 35712; KEGG R10343; MetaNetX MNXR104636

7. Acetyl-CoA synthetase, EC 6.2.1.1
   Acetate + ATP + CoA -> Acetyl-CoA + AMP + Diphosphate  (cytosol)
   Genes: k141_13_227 or k141_5_96
   Rhea 23176, 23177; KEGG R00235; MetaNetX MNXR95413

8. Alcohol dehydrogenase (L-lactaldehyde), EC 1.1.1.21, 1.1.1.6, 1.1.1.78
   L-Lactaldehyde + NAD+ <-> H+ + Methylglyoxal + NADH  (cytosol)
   Genes: k141_10_8 or k141_16_25
   KEGG R02531, R10715; MetaNetX MNXR95715

9. Alcohol dehydrogenase (ethanol), EC 1.1.1.1, 1.1.1.71
   Ethanol + NAD+ <-> Acetaldehyde + H+ + NADH  (cytosol)
   Genes: k141_10_8 or k141_26_5 or k141_71_87
   Rhea 25290, 25291; KEGG R00754; MetaNetX MNXR95725

10. Aldose reductase (acetol)
   Acetol cytosol + H+ + NADPH -> (S)-Propane-1,2-diol + NADP+  (cytosol)
   Genes: k141_16_10 or k141_16_12
   MetaNetX MNXR95789

11. D-lactate dehydrogenase, EC 1.1.1.28
   D-Lactate + NAD+ <-> H+ + NADH + Pyruvate  (cytosol)
   Genes: k141_26_64 or k141_71_128
   Rhea 16369, 16370; KEGG R00704; MetaNetX MNXR101037

12. Pyruvate formate lyase, EC 2.3.1.54
   CoA + Pyruvate -> Acetyl-CoA + Formate  (cytosol)
   Genes: k141_49_27 or (k141_49_26 and k141_49_27)
   Rhea 11844, 11845; KEGG R00212; MetaNetX MNXR102514

13. Pyruvate flavodoxin oxidoreductase, EC 1.2.7.-, 1.2.7.1
   CoA + Flavodoxin (oxidized) - obsolete + H+ + Pyruvate -> Acetyl-CoA + CO2 + Flavodoxin (reduced) - obsolete  (cytosol)
   Genes: k141_9_68 or (k141_33_101 and k141_9_68)
   KEGG R10866; MetaNetX MNXR102515

14. Sodium transport out via ABC system, EC 3.6.3.15, 3.6.3.7
   ATP [cytosol] + H2O [cytosol] + Sodium [cytosol] -> ADP [cytosol] + H+ [cytosol] + Sodium [extracellular space] + Phosphate [cytosol]
   Genes: k141_65_15 or (k141_7_3 and k141_7_4)
   Rhea 14633, 14634; MetaNetX MNXR101802

15. Oxaloacetate decarboxylase, EC 1.1.1.38, 1.1.1.40, 4.1.1.3
   H+ + Oxaloacetate -> CO2 + Pyruvate  (cytosol)
   Genes: k141_69_145 or k141_9_24
   Rhea 15641, 15642; KEGG R00217; MetaNetX MNXR102097

16. Oxaloacetate decarboxylase sodium pump
   H+ [cytosol] + 2 Sodium [cytosol] + Oxaloacetate [cytosol] -> CO2 [cytosol] + 2 Sodium [periplasm] + Pyruvate [cytosol]
   Genes: k141_9_24
   MetaNetX MNXR102098